One subsystem of Caccovivens_sp930990975_corn_gapFilled_adapted (ParkinsonLab/Chicken_microbiome), a genome-scale metabolic model of an organism or community that the file does not name: 7 reactions and 3 genes.
The model file names no subsystems; reactions are grouped by the subsystem or pathway that their identifiers have in BiGG, VMH, KEGG or MetaCyc, so a group may be only a fragment of its pathway.

- H2O + NAD + Acetaldehyde -> 2 H+ + Acetate + NADH in the cytosol. Acetaldehyde:NAD+ oxidoreductase (EC 1.2.1.3, 1.1.1.70), encoded by k141_60_67386_66049.
- 2 H+ + NADH + beta-Alanine <-> H2O + NAD + 3-Aminopropanal in the cytosol. 3-aminopropanal:NAD+ oxidoreductase (EC 1.2.1.3, 1.1.1.70), encoded by k141_60_67386_66049.
- NAD + Glycerol <-> H+ + NADH + D-Glyceraldehyde in the cytosol. Glycerol:NAD+ oxidoreductase (EC 1.1.1.21, 1.1.1.139), encoded by k141_30_12896_12036 or k141_60_68542_67394.
- H+ + NADH + Propanal <-> NAD + Optal in the cytosol. Propane-1,3-diol:NAD+ 1-oxidoreductase (EC 1.1.1.202), encoded by k141_60_68542_67394.
- H2O + NAD + Protocatechuatealdehyde <-> 2 H+ + NADH + Homoprotocatechuate in the cytosol. 3,4-Dihydroxyphenylacetaldehyde:NAD+ oxidoreductase (EC 1.2.1.3, 1.1.1.70), encoded by k141_60_67386_66049.
- H2O + NAD + 3,4-Dihydroxymandelaldehyde <-> 2 H+ + NADH + Dihydroxymandelic acid in the cytosol. 3,4-Dihydroxymandelaldehyde:NAD+ oxidoreductase (EC 1.2.1.3, 1.1.1.70), encoded by k141_60_67386_66049.
- H2O + NAD + 3-Methoxy-4-hydroxyphenylglycolaldehyde <-> 2 H+ + NADH + Vanillylmandelic acid in the cytosol. 3-Methoxy-4-hydroxyphenylglycolaldehyde:NAD+ oxidoreductase (EC 1.2.1.3, 1.1.1.70), encoded by k141_60_67386_66049.

Subsystem: L-tryptophan degradation V (side chain pathway)